Gut microbiome atlas model msp_0096: Inositol phosphate metabolism
Organism: Bacteroides sp. CAG:443 (metagenomic species pangenome msp_0096)
4 reactions.
The model file names no subsystems; reactions are grouped by the subsystem or pathway that their identifiers have in BiGG, VMH, KEGG or MetaCyc, so a group may be only a fragment of its pathway.

- H2O + Inositol 1-phosphate -> Phosphate + H+ + L-Inositol in the cytosol. myo-Inositol 1-phosphate phosphahydrolase (EC 3.1.3.25), no gene assigned.
- H2O + Inositol 4-phosphate -> Phosphate + H+ + L-Inositol in the cytosol. myo-Inositol 4-phosphate phosphahydrolase (EC 3.1.3.25), no gene assigned.
- H2O + Inositol 1,3,4,5-tetrakisphosphate -> Phosphate + H+ + Ins(1,4,5)P3 in the cytosol. D-myo-Inositol 1,3,4,5-tetrakisphosphate 3-phosphohydrolase (EC 3.1.3.62), no gene assigned.
- ATP + 1-Phosphatidyl-myo-inositol -> ADP + Phosphatidylinositol 4-phosphate in the cytosol. ATP:1-Phosphatidyl-1D-myo-inositol 4-phosphotransferase (EC 2.7.1.67), no gene assigned.